Model Exported from COBRA Toolbox (LucianaMartins26/DielModels): ATP transporter
Organism: Arabidopsis thaliana
3 reactions and 1 gene.

1. TCM11
   ATP_c Day [unknownCompartment3 Day] <=> ATP_m Day [unknownCompartment5 Day]

2. TCP20
   ATP_c Day [unknownCompartment3 Day] <=> ATP_p Day [unknownCompartment6 Day]

3. PEROXISOMAL ABC TRANSPORTER 1
   ATP_c Day [unknownCompartment3 Day] <=> ATP_x Day [unknownCompartment8 Day]
   Genes: ABCD1 [AT4G39850]